# Amino sugar and nucleotide sugar metabolism - Lacinutrix sp. 5H-3-7-4
KEGG pathway lan00520
Organism: Lacinutrix sp. 5H-3-7-4 (Prokaryotes > Bacteria > Bacteroidota > Lacinutrix)
Projected from a reference pathway through KEGG orthologs, so not all of it need apply to this organism.
Only part of this genome's gene assignments is listed here.
Class: Metabolism > Glycan biosynthesis and metabolism

GDP-Man biosynthesis, Fru-6P => GDP-Man (module M01000, complete in this genome):
(1) D-Fructose 6-phosphate <=> D-Mannose 6-phosphate. D-Mannose 6-phosphate <=> D-Fructose 6-phosphate (R00772, EC 5.3.1.8). Catalysed by mannose-6-phosphate isomerase: Lacal_1352, Lacal_1580.
(2) D-Mannose 6-phosphate <=> D-Mannose 1-phosphate (R01818, EC 5.4.2.8). Catalysed by phosphomannomutase: Lacal_2832.
(3) D-Mannose 1-phosphate <=> GDP-mannose. GTP + D-Mannose 1-phosphate <=> Diphosphate + GDP-mannose (R00885, EC 2.7.7.13). Catalysed by mannose-1-phosphate guanylyltransferase: Lacal_1696.

UDP-MurNAc biosynthesis, Fru-6P => UDP-MurNAc (module M00995, partly present):
(1) D-Fructose 6-phosphate => D-Glucosamine 6-phosphate. L-Glutamine + D-Fructose 6-phosphate <=> L-Glutamate + D-Glucosamine 6-phosphate (R00768, EC 2.6.1.16). Catalysed by glutamine---fructose-6-phosphate transaminase (isomerizing): Lacal_0833.
(2) D-Glucosamine 6-phosphate <=> alpha-D-Glucosamine 1-phosphate. Reaction R02060.
(3) alpha-D-Glucosamine 1-phosphate => N-Acetyl-alpha-D-glucosamine 1-phosphate. Reaction R05332.
(4) N-Acetyl-alpha-D-glucosamine 1-phosphate => UDP-N-acetyl-alpha-D-glucosamine. Reaction R00416.
(5) UDP-N-acetyl-alpha-D-glucosamine => UDP-N-acetyl-3-(1-carboxyvinyl)-D-glucosamine. Phosphoenolpyruvate + UDP-N-acetyl-alpha-D-glucosamine <=> UDP-N-acetyl-3-(1-carboxyvinyl)-D-glucosamine + Orthophosphate (R00660, EC 2.5.1.7). Catalysed by UDP-N-acetylglucosamine 1-carboxyvinyltransferase: Lacal_2155.
(6) UDP-N-acetyl-3-(1-carboxyvinyl)-D-glucosamine => UDP-N-acetylmuramate. UDP-N-acetylmuramate + NAD+ <=> UDP-N-acetyl-3-(1-carboxyvinyl)-D-glucosamine + NADH + H+ (R03191, EC 1.3.1.98). Catalysed by UDP-N-acetylmuramate dehydrogenase: Lacal_1436. Alternatively: UDP-N-acetylmuramate + NADP+ <=> UDP-N-acetyl-3-(1-carboxyvinyl)-D-glucosamine + NADPH + H+ (R03192, EC 1.3.1.98). Catalysed by UDP-N-acetylmuramate dehydrogenase: Lacal_1436.

Further reactions:
* 1,6-Anhydro-N-acetyl-beta-muramate => N-Acetylmuramic acid 6-phosphate. ATP + 1,6-Anhydro-N-acetyl-beta-muramate + H2O <=> ADP + N-Acetylmuramic acid 6-phosphate (R12755, EC 2.7.1.170). Catalysed by anhydro-N-acetylmuramic acid kinase: Lacal_1672.
* alpha-D-Glucose 6-phosphate <=> D-Glucose 1-phosphate. D-Glucose 1-phosphate <=> alpha-D-Glucose 6-phosphate (R00959, EC 5.4.2.2). Catalysed by phosphoglucomutase: Lacal_1990.
* UDP-glucose => UDP-glucuronate. UDP-glucose + H2O + 2 NAD+ <=> UDP-glucuronate + 2 NADH + 2 H+ (R00286, EC 1.1.1.22). Catalysed by UDPglucose 6-dehydrogenase: Lacal_1047.
* UDP-glucose <=> UDP-alpha-D-galactose (R00291, EC 5.1.3.2). Catalysed by UDP-glucose 4-epimerase: Lacal_1491.
* UDP-N-acetyl-alpha-D-glucosamine <=> UDP-N-acetyl-D-galactosamine (R00418, EC 5.1.3.7). Catalysed by UDP-N-acetylglucosamine/UDP-N-acetyl-alpha-D-glucosaminouronate 4-epimerase: Lacal_0128, Lacal_1032.
* Chitobiose => N-Acetyl-D-glucosamine. Chitobiose + H2O <=> 2 N-Acetyl-D-glucosamine (R00022, EC 3.2.1.52). Catalysed by beta-N-acetylhexosaminidase: Lacal_2570.
* N-Acetylmuramic acid 6-phosphate <=> N-Acetyl-D-glucosamine 6-phosphate. (R)-Lactate + N-Acetyl-D-glucosamine 6-phosphate <=> N-Acetylmuramic acid 6-phosphate + H2O (R08555, EC 4.2.1.126). Catalysed by N-acetylmuramic acid 6-phosphate etherase: Lacal_0030.
* alpha-D-Glucose 6-phosphate <=> beta-D-Fructose 6-phosphate (R02740, EC 5.3.1.9). Catalysed by glucose-6-phosphate isomerase: Lacal_0808.
* alpha-D-Glucose 6-phosphate <=> D-Fructose 6-phosphate (R13199, EC 5.3.1.9). Catalysed by glucose-6-phosphate isomerase: Lacal_0808.
* D-Glucose 1-phosphate <=> ADP-glucose. ATP + D-Glucose 1-phosphate <=> Diphosphate + ADP-glucose (R00948, EC 2.7.7.27). Catalysed by glucose-1-phosphate adenylyltransferase: Lacal_2682.
* D-Glucose 1-phosphate => dTDP-glucose. dTTP + D-Glucose 1-phosphate <=> Diphosphate + dTDP-glucose (R02328, EC 2.7.7.24). Catalysed by glucose-1-phosphate thymidylyltransferase: Lacal_1027, Lacal_1077.
* D-Fructose => D-Fructose 6-phosphate. ATP + D-Fructose <=> ADP + D-Fructose 6-phosphate (R00760, EC 2.7.1.4). Catalysed by fructokinase: Lacal_2504.

Modules complete in this genome:
* GDP-Man biosynthesis, Fru-6P => GDP-Man (M01000)
